One subsystem of S89_minglc_871_04-11-2021 (andreas-wagner-uzh/community-assembly-2022), a genome-scale metabolic model of an organism or community that the file does not name: 6 reactions.
The model file names no subsystems; reactions are grouped by the subsystem or pathway that their identifiers have in BiGG, VMH, KEGG or MetaCyc, so a group may be only a fragment of its pathway.

1. Xylitol:NAD+ 2-oxidoreductase (D-xylulose-forming)
   NAD + Xylitol <-> NADH + H+ + xylu-D  (cytosol)

2. D-arabinitol:NADP+ oxidoreductase
   NADP + D-Lyxitol <-> NADPH + H+ + xylu-D  (cytosol)

3. D-arabinitol:NAD 4-oxidoreductase
   NAD + D-Lyxitol <-> NADH + H+ + xylu-D  (cytosol)

4. L-Gulonate:NADP+ 6-oxidoreductase
   NADP + Gulonate <-> NADPH + H+ + glcur  (cytosol)

5. 2,5-dioxopentanoate:NADP+ 5-oxidoreductase
   H2O + NADP + 2,5-Dioxopentanoate <-> NADPH + 2-Oxoglutarate + H+  (cytosol)

6. 3-Dehydro-L-gulonate:NADP+ 2-oxidoreductase
   NADP + 3dhguln <-> NADPH + H+ + 23doguln  (cytosol)

Subsystem: Pentose and glucuronate interconversions